# Cardiolipin Biosynthesis CL(a-15:0/16:0/i-16:0/a-25:0) (SMP0685578)

Organism: Rattus norvegicus
Category: Metabolite Pathway / Metabolic
Propagated by homology from SMP0235048

## Summary
Cardiolipin (CL) is an important component of the inner mitochondrial membrane where it constitutes about 20% of the total lipid composition. It is essential for the optimal function of numerous enzymes that are involved in mitochondrial energy metabolism (Wikipedia). Cardiolipin biosynthesis occurs mainly in the mitochondria, but there also exists an alternative synthesis route for CDP-diacylglycerol that takes place in the endoplasmic reticulum. This second route may supplement this pathway. All membrane-localized enzymes are coloured dark green in the image. First, dihydroxyacetone phosphate (or glycerone phosphate) from glycolysis is used by the cytosolic enzyme glycerol-3-phosphate dehydrogenase [NAD(+)] to synthesize sn-glycerol 3-phosphate. Second, the mitochondrial outer membrane enzyme glycerol-3-phosphate acyltransferase esterifies an acyl-group to the sn-1 position of sn-glycerol 3-phosphate to form 1-acyl-sn-glycerol 3-phosphate (lysophosphatidic acid or LPA). Third, the enzyme 1-acyl-sn-glycerol-3-phosphate acyltransferase converts LPA into phosphatidic acid (PA or 1,2-diacyl-sn-glycerol 3-phosphate) by esterifying an acyl-group to the sn-2 position of the glycerol backbone. PA is then transferred to the inner mitochondrial membrane to continue cardiolipin synthesis. Fourth, magnesium-dependent phosphatidate cytidylyltransferase catalyzes the conversion of PA into CDP-diacylglycerol. Fifth, CDP-diacylglycerol--glycerol-3-phosphate 3-phosphatidyltransferase synthesizes phosphatidylglycerophosphate (PGP). Sixth, phosphatidylglycerophosphatase and protein-tyrosine phosphatase dephosphorylates PGP to form phosphatidylglycerol (PG). Last, cardiolipin synthase catalyzes the synthesis of cardiolipin by transferring a phosphatidyl group from a second CDP-diacylglycerol to PG. It requires a divalent metal cation cofactor.

## References
PMID 15057822, PMID 22673903, PMID 15489334, PMID 15632090